Selenocompound metabolism in Fannyhessea vaginae
Subsystem of 82135.84 (emmamglass/bacterialvaginosis_interactions), a genome-scale metabolic model of Fannyhessea vaginae. It holds 3 reactions and 8 genes.
The model file names no subsystems; reactions are grouped by the subsystem or pathway that their identifiers have in BiGG, VMH, KEGG or MetaCyc, so a group may be only a fragment of its pathway.
The model names genes by KEGG entries, such as msp:Mspyr1_52030. These are probably homologs, not this organism's own genes.

reaction | equation | compartment | EC | gene rule | PMID
rxn32752_c: Hydrogen selenide:NADP+ oxidoreductase | Selenite + 3 NADPH + 4 H+ <-> Selenide + 3 H2O + 3 NADP | cytosol | 1.8.1.-, 1.8.1.9 | msp:Mspyr1_52030 or apv:Apar_0907 or ols:Olsu_0945 | -
rxn16213_c: methaneselenol:NADP+ oxidoreductase | Methylselenic acid + 2 NADPH + 3 H+ <-> Methaneselenol + 2 H2O + 2 NADP | cytosol | 1.8.1.9 | msp:Mspyr1_52030 or apv:Apar_0907 or ols:Olsu_0945 | -
rxn23129_c: ATP:selenate adenylyltransferase | Selenate + ATP <-> PPi + Adenylylselenate | cytosol | 2.7.7.4 | ssam:E3D00_04020 or aoz:HUE56_19560 or nio:NITINOP_1277 or cfk:CFRA_10750 or ckl:CKL_1795 | -

Genes: msp:Mspyr1_52030, apv:Apar_0907, ols:Olsu_0945, ssam:E3D00_04020, aoz:HUE56_19560, nio:NITINOP_1277, cfk:CFRA_10750, ckl:CKL_1795